Cardiolipin Biosynthesis CL(18:1(9Z)/22:5(7Z,10Z,13Z,16Z,19Z)/18:1(9Z)/22:5(4Z,7Z,10Z,13Z,16Z)) (SMP0655164)

Organism: Rattus norvegicus
Category: Metabolite Pathway / Metabolic

Description
Cardiolipin (CL) is an important component of the inner mitochondrial membrane where it constitutes about 20% of the total lipid composition. It is essential for the optimal function of numerous enzymes that are involved in mitochondrial energy metabolism (Wikipedia). Cardiolipin biosynthesis occurs mainly in the mitochondria, but there also exists an alternative synthesis route for CDP-diacylglycerol that takes place in the endoplasmic reticulum. This second route may supplement this pathway. All membrane-localized enzymes are coloured dark green in the image. First, dihydroxyacetone phosphate (or glycerone phosphate) from glycolysis is used by the cytosolic enzyme glycerol-3-phosphate dehydrogenase [NAD(+)] to synthesize sn-glycerol 3-phosphate. Second, the mitochondrial outer membrane enzyme glycerol-3-phosphate acyltransferase esterifies an acyl-group to the sn-1 position of sn-glycerol 3-phosphate to form 1-acyl-sn-glycerol 3-phosphate (lysophosphatidic acid or LPA). Third, the enzyme 1-acyl-sn-glycerol-3-phosphate acyltransferase converts LPA into phosphatidic acid (PA or 1,2-diacyl-sn-glycerol 3-phosphate) by esterifying an acyl-group to the sn-2 position of the glycerol backbone. PA is then transferred to the inner mitochondrial membrane to continue cardiolipin synthesis. Fourth, magnesium-dependent phosphatidate cytidylyltransferase catalyzes the conversion of PA into CDP-diacylglycerol. Fifth, CDP-diacylglycerol--glycerol-3-phosphate 3-phosphatidyltransferase synthesizes phosphatidylglycerophosphate (PGP). Sixth, phosphatidylglycerophosphatase and protein-tyrosine phosphatase dephosphorylates PGP to form phosphatidylglycerol (PG). Last, cardiolipin synthase catalyzes the synthesis of cardiolipin by transferring a phosphatidyl group from a second CDP-diacylglycerol to PG. It requires a divalent metal cation cofactor.

References
PMID 15057822, PMID 22673903, PMID 15489334, PMID 15632090